A KEGG organism pathway
Organism: Microcystis sp. BLCC-F210 (Prokaryotes > Bacteria > Cyanobacteriota > Microcystis)
Genes are placed on KEGG's reference pathway by orthology. The organism may not use every step.
Only part of this genome's gene assignments is listed here.

## Reactions
Acetaldehyde => Acetyl-CoA. Acetaldehyde + CoA + NAD+ <=> Acetyl-CoA + NADH + H+ (R00228, EC 1.2.1.10). Catalysed by acetaldehyde dehydrogenase / alcohol dehydrogenase: adhE (ACE3JL_19890).
1-Hydroxymethylnaphthalene => 1-Naphthaldehyde. 1-Hydroxymethylnaphthalene + NAD+ <=> 1-Naphthaldehyde + NADH + H+ (R06917, EC 1.1.1.1). Catalysed by acetaldehyde dehydrogenase / alcohol dehydrogenase: adhE.
(2-Naphthyl)methanol => 2-Naphthaldehyde. (2-Naphthyl)methanol + NAD+ <=> 2-Naphthaldehyde + NADH + H+ (R06927, EC 1.1.1.1). Catalysed by acetaldehyde dehydrogenase / alcohol dehydrogenase: adhE.

Name of this pathway: Degradation of aromatic compounds - Microcystis sp. BLCC-F210
KEGG pathway mibl01220
Class: Pathway map

Microorganisms are known to be capable of degrading diverse chemical substances including man-made chemicals in the environment that are mostly aromatic compounds. This diagram illustrates combination patterns of reaction modules for biodegradation of aromatic compounds, consisting of three main types of ring dihydroxylation modules, followed by meta- or ortho-cleavage modules, together with an optional preprocessing module for converting methyl group to carboxyl group on the aromatic ring.
